L-lysine biosynthesis IV in an organism or community that the file does not name
Subsystem of filtered-Reactions.tbl (DriesClose/Validation-PaRMMoSaHN), a genome-scale metabolic model of an organism or community that the file does not name. It holds 7 reactions and 5 genes.

1. acetyl-CoA:2-oxoglutarate C-acetyltransferase (thioester-hydrolysing, carboxymethyl forming), EC 2.3.3.14, 4.1.3.21
   H+ + CoA + Homocitrate <-> H2O + 2-Oxoglutarate + Acetyl-CoA  (cytosol)

2. L-2-Aminoadipate:2-oxoglutarate aminotransferase, EC 2.6.1.39
   2-Oxoglutarate + L-2-Aminoadipate <-> L-Glutamate + 2-Oxoadipate  (cytosol)
   Genes: KDHFCO_00365 or KDHFCO_10455

3. Isocitrate:NAD+ oxidoreductase (decarboxylating), EC 1.1.1.87, 1.1.1.286
   NAD + Isocitrate -> CO2 + NADH + 2-Oxoglutarate  (cytosol)
   Genes: KDHFCO_03385 or KDHFCO_06725

4. (1R,2S)-1-hydroxybutane-1,2,4-tricarboxylate:NAD+ oxidoreductase (decarboxylating), EC 1.1.1.87, 1.1.1.286
   NAD + Homoisocitrate -> CO2 + NADH + 2-Oxoadipate  (cytosol)
   Genes: KDHFCO_03385 or KDHFCO_06725

5. Homoisocitrate hydro-lyase, EC 4.2.1.36
   Homoisocitrate <-> H2O + cis-Homoaconitate  (cytosol)
   Genes: KDHFCO_06715

6. Isocitrate:NAD+ oxidoreductase (decarboxylating), EC 1.1.1.87, 1.1.1.286
   NAD + D-threo-Isocitric acid -> CO2 + NADH + 2-Oxoglutarate  (cytosol)
   Genes: KDHFCO_03385 or KDHFCO_06725

7. Isocitrate:NAD+ oxidoreductase (decarboxylating), EC 1.1.1.87, 1.1.1.286
   NAD + D-erythro-Isocitric acid -> CO2 + NADH + 2-Oxoglutarate  (cytosol)
   Genes: KDHFCO_03385 or KDHFCO_06725

Genes: KDHFCO_03385, KDHFCO_06725, KDHFCO_00365, KDHFCO_10455, KDHFCO_06715